iRJ1321_auto (svooss/iSO1949_N_oceanica-GEM): Metabolism of cofactors and vitamins: Thiamine metabolism
Organism: an organism or community that the file does not name
6 reactions and 24 genes.

reaction | equation | compartment | EC | gene rule | PMID
NanoG1338: 1-deoxy-d-xylulose-5-phosphate synthase | H+ + Pyruvate + D-Glyceraldehyde 3-phosphate -> CO2 + 1-Deoxy-D-xylulose 5-phosphate | chloroplast | 2.2.1.7 | Naga_100064g23 | -
NanoG1340: thiamine-phosphate diphosphorylase | H+ + 4-Amino-2-methyl-5-diphosphomethylpyrimidine + 4-Methyl-5-(2-phosphono-oxyethyl)thiazole -> Diphosphate + Thiamine monophosphate | cytoplasm | 2.5.1.3 | Naga_100181g6 or Naga_100104g3 | -
NanoG1337: unknown | H2O + Thiamine monophosphate -> Orthophosphate + Thiamine | cytoplasm | 3.1.3.- | Naga_100087g23 or Naga_100087g16 or Naga_100260g7 or Naga_100397g4 or Naga_100397g3 or Naga_100023g18 or Naga_100198g4 or Naga_100030g31 or Naga_100498g3 or Naga_100509g2 or Naga_100023g66 or Naga_101571g1 or Naga_100054g31 or Naga_100103g13 or Naga_100328g3 or Naga_100033g48 | -
NanoG1339: thiamine diphosphokinase | Adenosine 5-triphosphate + Thiamine -> H+ + Adenosine 5-monophosphate + Thiamin diphosphate | cytoplasm | 2.7.6.2 | Naga_100071g11 or Naga_100065g3 or Naga_100072g1 or Naga_100084g8 | -
NanoG1341: Glycine oxidase | Glycine + Oxygen -> H+ + Hydrogen peroxide + Iminoglycine | cytoplasm | - | Naga_100028g21 | -
NanoG1342: Glycine oxidase | Oxygen + Glycine -> H+ + Hydrogen peroxide + Iminoglycine | chloroplast | - | Naga_100028g21 | -